Histidine metabolism in Streptococcus gallolyticus subsp gallolyticus ATCC 43143
Subsystem of AGORA2 Streptococcus gallolyticus subsp gallolyticus ATCC 43143, a genome-scale metabolic model of Streptococcus gallolyticus subsp gallolyticus ATCC 43143, version 2.01. It holds 13 reactions and 14 genes.

reaction | equation | compartment | EC | gene rule | PMID
ATPPRT: ATP phosphoribosyltransferase | ATP + 5-Phospho-alpha-D-ribose 1-diphosphate -> Diphosphate + 1-(5-Phosphoribosyl)-ATP | cytosol | 2.4.2.17 | 981539.3.1470_1.peg or 981539.3.1471_2.peg | -
PRATPP: phosphoribosyl-ATP pyrophosphatase | H2O + 1-(5-Phosphoribosyl)-ATP -> H+ + Diphosphate + 1-(5-Phosphoribosyl)-AMP | cytosol | 3.6.1.31 | 981539.3.1462_4.peg | -
PRAMPC: phosphoribosyl-AMP cyclohydrolase | H2O + 1-(5-Phosphoribosyl)-AMP -> 1-(5-Phosphoribosyl)-5-[(5-phosphoribosylamino)methylideneamino]imidazole-4-carboxamide | cytosol | 3.5.4.19 | 981539.3.1463_5.peg | -
PRMICI: 1-(5-phosphoribosyl)-5-[(5-phosphoribosylamino)methylideneamino)imidazole-4-carboxamide isomerase | 1-(5-Phosphoribosyl)-5-[(5-phosphoribosylamino)methylideneamino]imidazole-4-carboxamide <-> 5-[(5-phospho-1-deoxyribulos-1-ylamino)methylideneamino]-1-(5-phosphoribosyl)imidazole-4-carboxamide | cytosol | 5.3.1.16 | 981539.3.1465_6.peg | -
IG3PS: Imidazole-glycerol-3-phosphate synthase | L-glutamine + 5-[(5-phospho-1-deoxyribulos-1-ylamino)methylideneamino]-1-(5-phosphoribosyl)imidazole-4-carboxamide -> 5-Amino-1-(5-Phospho-D-ribosyl)imidazole-4-carboxamide + D-erythro-1-(Imidazol-4-yl)glycerol 3-phosphate + L-glutamate + H+ | cytosol | 2.4.2.- | 981539.3.1466_7.peg | -
IGPDH: imidazoleglycerol-phosphate dehydratase | D-erythro-1-(Imidazol-4-yl)glycerol 3-phosphate -> H2O + 3-(Imidazol-4-yl)-2-oxopropyl phosphate | cytosol | 4.2.1.19 | 981539.3.1467_8.peg | -
HSTPTr: Histidinol-phosphate aminotransferase (EC 2.6.1.9) | 2-Oxoglutarate + L-Histidinol phosphate <-> L-glutamate + 3-(Imidazol-4-yl)-2-oxopropyl phosphate | cytosol | 2.6.1.9 | 981539.3.1472_9.peg or 981539.3.831_9.peg | -
FGLU: formimidoylglutamase | N-Formimidoyl-L-glutamate + H2O + H+ -> Formamide + L-glutamate | cytosol | 3.5.3.8 | g.3836.peg.1011 | -
HISTP: histidinol-phosphatase | H2O + L-Histidinol phosphate -> L-Histidinol + phosphate | cytosol | 3.1.3.15 | 981539.3.788_11.peg | -
HISTD: histidinol dehydrogenase | H2O + L-Histidinol + 2 NAD+ -> 3 H+ + L-histidine + 2 NADH | cytosol | 1.1.1.23 | 981539.3.1469_15.peg | -
HISDC: Histidine Decarboxylase | H+ + L-histidine -> CO2 + Histamine | cytosol | 4.1.1.22, 4.1.1.28 | g.3836.peg.496 | -
HISTDOX: L-histidinol:NAD+ oxidoreductase | L-Histidinol + NAD+ <-> H+ + L-Histidinal + NADH | cytosol | - | g.3836.peg.802 or g.3836.peg.802 | -
HISTLOX: L-histidinal:NAD+ oxidoreductase | H2O + L-Histidinal + NAD+ -> 2 H+ + L-histidine + NADH | cytosol | - | g.3836.peg.802 or g.3836.peg.802 | -